Pentose phosphate pathway in Saccharomyces cerevisiae S288C
Subsystem of The Consensus Genome-Scale Metabolic Model of Yeast (hongzhonglu/digital_cell_course), a genome-scale metabolic model of Saccharomyces cerevisiae S288C. It holds 13 reactions and 19 genes.

reaction | equation | compartment | EC | gene rule | PMID
r_0888: phosphoglucomutase | D-glucose 6-phosphate <-> D-glucose 1-phosphate | cytoplasm | 5.4.2.2 | PGM2 or PGM1 | 18042468, 8119301
r_0907: phosphopentomutase | alpha-D-ribose 1-phosphate(2-) <-> ribose-5-phosphate | cytoplasm | 5.4.2.2, 5.4.2.7 | PGM1 or PGM2 or PRM15 | -
r_0916: phosphoribosylpyrophosphate synthetase | ATP + ribose-5-phosphate -> AMP + H+ + PRPP | cytoplasm | 2.7.6.1 | (PRS1 and PRS2) or (PRS1 and PRS3) or (PRS1 and PRS4) or (PRS2 and PRS5) or (PRS4 and PRS5) | 10212224
r_0982: ribose-5-phosphate isomerase | D-ribulose 5-phosphate <-> ribose-5-phosphate | cytoplasm | 5.3.1.6 | RKI1 | 9763699
r_1049: transketolase 1 | D-xylulose 5-phosphate + ribose-5-phosphate <-> glyceraldehyde 3-phosphate + sedoheptulose 7-phosphate | cytoplasm | 2.2.1.1 | TKL2 or TKL1 | 8268320
r_1048: transaldolase | glyceraldehyde 3-phosphate + sedoheptulose 7-phosphate <-> D-erythrose 4-phosphate + D-fructose 6-phosphate | cytoplasm | 2.2.1.2 | NQM1 or TAL1 | 8300619
r_1050: transketolase 2 | D-erythrose 4-phosphate + D-xylulose 5-phosphate <-> D-fructose 6-phosphate + glyceraldehyde 3-phosphate | cytoplasm | 2.2.1.1 | TKL2 or TKL1 | -
r_4384: D-Gluconate:NADP+ 5-oxidoreductase | H+ + NADPH + 5-dehydro-D-gluconate -> NADP(+) + D-gluconate | cytoplasm | 1.1.1.-, 1.1.1.69 | - | -
r_0466: glucose 6-phosphate dehydrogenase | D-glucose 6-phosphate + NADP(+) -> 6-O-phosphono-D-glucono-1,5-lactone + H+ + NADPH | cytoplasm | 1.1.1.49 | ZWF1 | 2269430
r_0091: 6-phosphogluconolactonase | 6-O-phosphono-D-glucono-1,5-lactone + H2O -> 6-phospho-D-gluconate + H+ | cytoplasm | 3.1.1.31 | SOL4 or SOL3 | 14454532
r_0889: phosphogluconate dehydrogenase | 6-phospho-D-gluconate + NADP(+) -> CO2 + D-ribulose 5-phosphate + NADPH | cytoplasm | 1.1.1.44 | GND2 or GND1 | 24626
r_0984: ribulose 5-phosphate 3-epimerase | D-ribulose 5-phosphate <-> D-xylulose 5-phosphate | cytoplasm | 5.1.3.1 | RPE1 | 9032985
r_4567: 6-phosphogluconate phosphatase | 6-phospho-D-gluconate + H2O -> phosphate + D-gluconate | cytoplasm | 3.1.3.-, 3.1.3.2, 3.1.3.29 | - | -